Cardiolipin Biosynthesis CL(a-13:0/18:2(9Z,11Z)/i-18:0/i-18:0) (SMP0043549, PW044453)

Organism: Homo sapiens
Category: Disease

Summary
Cardiolipin (CL) is an important component of the inner mitochondrial membrane where it constitutes about 20% of the total lipid composition. It is essential for the optimal function of numerous enzymes that are involved in mitochondrial energy metabolism. (Wikipedia) Cardiolipin biosynthesis occurs mainly in the mitochondria, but there also exists an alternative synthesis route for CDP-diacylglycerol that takes place in the endoplasmic reticulum. This second route may supplement this pathway. All membrane-localized enzymes are coloured dark green in the image. First, dihydroxyacetone phosphate (or glycerone phosphate) from glycolysis is used by the cytosolic enzyme glycerol-3-phosphate dehydrogenase [NAD(+)] to synthesize sn-glycerol 3-phosphate. Second, the mitochondrial outer membrane enzyme glycerol-3-phosphate acyltransferase esterifies an acyl-group to the sn-1 position of sn-glycerol 3-phosphate to form 1-acyl-sn-glycerol 3-phosphate (lysophosphatidic acid or LPA). Third, the enzyme 1-acyl-sn-glycerol-3-phosphate acyltransferase converts LPA into phosphatidic acid (PA or 1,2-diacyl-sn-glycerol 3-phosphate) by esterifying an acyl-group to the sn-2 position of the glycerol backbone. PA is then transferred to the inner mitochondrial membrane to continue cardiolipin synthesis. Fourth, magnesium-dependent phosphatidate cytidylyltransferase catalyzes the conversion of PA into CDP-diacylglycerol. Fifth, CDP-diacylglycerol--glycerol-3-phosphate 3-phosphatidyltransferase synthesizes phosphatidylglycerophosphate (PGP). Sixth, phosphatidylglycerophosphatase and protein-tyrosine phosphatase dephosphorylates PGP to form phosphatidylglycerol (PG). Last, cardiolipin synthase catalyzes the synthesis of cardiolipin by transferring a phosphatidyl group from a second CDP-diacylglycerol to PG. It requires a divalent metal cation cofactor. Newly synthesized cardiolipins undergo remodeling, a process carried out by the enzyme tafazzin. A mutated tafazzin gene disrupts this post-synthetic remodeling and causes Barth syndrome (BTHS), an X-linked human disease (PMID: 16973164). BTHS patients seem to lack acyl specificity and consequently, many potential cardiolipin species can exist (PMID: 16226238).

Steps
1. NADH + Dihydroxyacetone phosphate + Hydrogen Ion => NAD + Glycerol 3-phosphate; catalyst: Glycerol-3-phosphate dehydrogenase [NAD(+)], cytoplasmic (GPD1)
2. Anteisotridecanoyl-CoA + Glycerol 3-phosphate => Coenzyme A + LPA(a-13:0/0:0); catalyst: Glycerol-3-phosphate acyltransferase 1, mitochondrial (GPAM)
3. LPA(a-13:0/0:0) + (9Z,11Z)-Octadecadienoyl-CoA => Coenzyme A + PA(a-13:0/18:2(9Z,11Z)); catalyst: 1-acyl-sn-glycerol-3-phosphate acyltransferase epsilon (AGPAT5)
4. Cytidine triphosphate + PA(a-13:0/18:2(9Z,11Z)) => CDP-DG(a-13:0/18:2(9Z,11Z)) + Pyrophosphate; catalyst: Phosphatidate cytidylyltransferase 2 (CDS2); EC 2.7.7.41
5. CDP-DG(a-13:0/18:2(9Z,11Z)) + Glycerol 3-phosphate => Cytidine monophosphate + PGP(a-13:0/18:2(9Z,11Z)); catalyst: CDP-diacylglycerol--glycerol-3-phosphate 3-phosphatidyltransferase, mitochondrial (PGS1); EC 2.7.8.5
6. Water + PGP(a-13:0/18:2(9Z,11Z)) => PG(a-13:0/18:2(9Z,11Z)) + Phosphate; catalyst: Phosphatidylglycerophosphatase and protein-tyrosine phosphatase 1 (PTPMT1)
7. PG(a-13:0/18:2(9Z,11Z)) + CDP-DG(i-18:0/i-18:0) => Cytidine monophosphate + CL(a-13:0/18:2(9Z,11Z)/i-18:0/i-18:0); catalyst: Cardiolipin synthase (CRLS1)

Linked pathways
Glycolysis via Dihydroxyacetone phosphate

Proteins
Phosphatidate cytidylyltransferase 2 (CDS2, O95674); Cardiolipin synthase (CRLS1, Q9UJA2); CDP-diacylglycerol--glycerol-3-phosphate 3-phosphatidyltransferase, mitochondrial (PGS1, Q32NB8); Glycerol-3-phosphate acyltransferase 1, mitochondrial (GPAM, Q9HCL2); Glycerol-3-phosphate dehydrogenase [NAD(+)], cytoplasmic (GPD1, P21695); Phosphatidylglycerophosphatase and protein-tyrosine phosphatase 1 (PTPMT1, Q8WUK0); 1-acyl-sn-glycerol-3-phosphate acyltransferase epsilon (AGPAT5, Q9NUQ2)

Metabolites
(9Z,11Z)-Octadecadienoyl-CoA; Anteisotridecanoyl-CoA; CDP-DG(a-13:0/18:2(9Z,11Z)); CDP-DG(i-18:0/i-18:0); CL(a-13:0/18:2(9Z,11Z)/i-18:0/i-18:0); Coenzyme A; Cytidine monophosphate; Cytidine triphosphate; Dihydroxyacetone phosphate; Glycerol 3-phosphate; Hydrogen Ion; LPA(a-13:0/0:0); NAD; NADH; PA(a-13:0/18:2(9Z,11Z)); PG(a-13:0/18:2(9Z,11Z)); PGP(a-13:0/18:2(9Z,11Z)); Phosphate; Pyrophosphate; Water

References
PMID 16678169, PMID 21173190, PMID 22409430, PMID 18238778, PMID 16460752, PMID 24549054, PMID 7772607, PMID 14702039, PMID 17974005